Tyrosine metabolism - Prochlorococcus marinus MIT 9301
KEGG pathway pmg00350
Organism: Prochlorococcus marinus MIT 9301 (Prokaryotes > Bacteria > Cyanobacteriota > Prochlorococcus)
Genes are placed on KEGG's reference pathway by orthology. The organism may not use every step.
Class: Metabolism > Amino acid metabolism

Reactions
  L-Tyrosine <=> 3-(4-Hydroxyphenyl)pyruvate. L-Tyrosine + 2-Oxoglutarate <=> 3-(4-Hydroxyphenyl)pyruvate + L-Glutamate (R00734, EC 2.6.1.1, 2.6.1.9). Catalysed by aspartate aminotransferase: aspC (P9301_07271); histidinol-phosphate aminotransferase: P9301_02061.
  3-(4-Hydroxyphenyl)pyruvate <=> 2-Hydroxy-3-(4-hydroxyphenyl)propenoate (R03342, EC 5.3.2.1). Catalysed by phenylpyruvate tautomerase: P9301_13671.
